Glycerophospholipid metabolism - Escherichia coli O55:H7 CB9615 (EPEC)
KEGG pathway eok00564
Organism: Escherichia coli O55:H7 CB9615 (EPEC) (Prokaryotes > Bacteria > Enterobacteria > Escherichia)
Projected from a reference pathway through KEGG orthologs, so not all of it need apply to this organism.
Class: Metabolism > Lipid metabolism

Phosphatidylethanolamine (PE) biosynthesis, PA => PS => PE (module M00093, complete in this genome)
(1) Phosphatidate => CDP-diacylglycerol. CTP + Phosphatidate <=> Diphosphate + CDP-diacylglycerol (R01799, EC 2.7.7.41). Catalysed by phosphatidate cytidylyltransferase: cdsA (G2583_0178), ynbB (G2583_1767).
(2) CDP-diacylglycerol => Phosphatidylserine. CDP-diacylglycerol + L-Serine <=> CMP + Phosphatidylserine (R01800, EC 2.7.8.8). Catalysed by CDP-diacylglycerol---serine O-phosphatidyltransferase: pssA (G2583_3168).
(3) Phosphatidylserine => Phosphatidylethanolamine. Phosphatidylserine <=> Phosphatidylethanolamine + CO2 (R02055, EC 4.1.1.65). Catalysed by phosphatidylserine decarboxylase: psd (G2583_4987).

Further reactions
1,2-Diacyl-sn-glycerol => Phosphatidate. ATP + 1,2-Diacyl-sn-glycerol <=> ADP + Phosphatidate (R02240, EC 2.7.1.107). Catalysed by diacylglycerol kinase (ATP): dgkA (G2583_4867).
Phosphatidylcholine => 1-Acyl-sn-glycero-3-phosphocholine. Phosphatidylcholine + H2O <=> 1-Acyl-sn-glycero-3-phosphocholine + Fatty acid (R01315, EC 3.1.1.4). Catalysed by phospholipase A1/A2: pldA (G2583_4621).
Phosphatidylcholine => 2-Acyl-sn-glycero-3-phosphocholine. Phosphatidylcholine + H2O <=> 2-Acyl-sn-glycero-3-phosphocholine + Fatty acid (R01316, EC 3.1.1.32). Catalysed by phospholipase A1/A2: pldA.
sn-Glycero-3-phosphocholine => sn-Glycerol 3-phosphate + Choline. sn-Glycero-3-phosphocholine + H2O <=> Choline + sn-Glycerol 3-phosphate (R01030, EC 3.1.4.46). Catalysed by glycerophosphoryl diester phosphodiesterase: glpQ (G2583_2779), ugpQ (G2583_4149).
sn-Glycerol 3-phosphate <=> Glycerone phosphate. sn-Glycerol 3-phosphate + NAD+ <=> Glycerone phosphate + NADH + H+ (R00842, EC 1.1.1.94). Catalysed by glycerol-3-phosphate dehydrogenase (NAD(P)+): gpsA (G2583_4347).
1-Acyl-sn-glycerol 3-phosphate => Phosphatidate. Phosphatidate + CoA <=> 1-Acyl-sn-glycerol 3-phosphate + Acyl-CoA (R02241, EC 2.3.1.51). Catalysed by 1-acyl-sn-glycerol-3-phosphate acyltransferase: plsC (G2583_3741).
sn-Glycerol 3-phosphate <=> Glycerone phosphate. sn-Glycerol 3-phosphate + NADP+ <=> Glycerone phosphate + NADPH + H+ (R00844, EC 1.1.1.94). Catalysed by glycerol-3-phosphate dehydrogenase (NAD(P)+): gpsA.
sn-Glycerol 3-phosphate <=> Glycerone phosphate. sn-Glycerol 3-phosphate + FAD <=> Glycerone phosphate + FADH2 (R00848, EC 1.1.5.3). Catalysed by glycerol-3-phosphate dehydrogenase: glpA (G2583_2781), glpD (G2583_4125); glycerol-3-phosphate dehydrogenase subunit B: glpB (G2583_2782); glycerol-3-phosphate dehydrogenase subunit C: glpC (G2583_2783).
sn-Glycerol 3-phosphate => 1-Acyl-sn-glycerol 3-phosphate. sn-Glycerol 3-phosphate + Acyl-CoA <=> 1-Acyl-sn-glycerol 3-phosphate + CoA (R00851, EC 2.3.1.15). Catalysed by glycerol-3-phosphate O-acyltransferase: plsB (G2583_4866).
sn-Glycerol 3-phosphate => 1-Acyl-sn-glycerol 3-phosphate. Acyl phosphate + sn-Glycerol 3-phosphate <=> 1-Acyl-sn-glycerol 3-phosphate + Orthophosphate (R12241, EC 2.3.1.275). Catalysed by acyl phosphate:glycerol-3-phosphate acyltransferase: ygiH (G2583_3783).
Phosphatidylserine => 2-Acyl-sn-glycero-3-phosphoserine. Phosphatidylserine + H2O <=> 2-Acyl-sn-glycero-3-phosphoserine + Fatty acid (R04034, EC 3.1.1.32). Catalysed by phospholipase A1/A2: pldA.
Ethanolamine <=> Acetaldehyde. Ethanolamine <=> Acetaldehyde + Ammonia (R00749, EC 4.3.1.7). Catalysed by ethanolamine ammonia-lyase large subunit: eutB (G2583_2972); ethanolamine ammonia-lyase small subunit: eutC (G2583_2971); ethanolamine utilization protein EutA: eutA (G2583_2973).
Phosphatidylethanolamine => 1-Acyl-sn-glycero-3-phosphoethanolamine. Phosphatidylethanolamine + H2O <=> 1-Acyl-sn-glycero-3-phosphoethanolamine + Fatty acid (R02053, EC 3.1.1.4). Catalysed by phospholipase A1/A2: pldA.
sn-Glycero-3-phosphoethanolamine => Ethanolamine + sn-Glycerol 3-phosphate. sn-Glycero-3-phosphoethanolamine + H2O <=> Ethanolamine + sn-Glycerol 3-phosphate (R01470, EC 3.1.4.46). Catalysed by glycerophosphoryl diester phosphodiesterase: glpQ, ugpQ.
Phosphatidylethanolamine => 2-Acyl-sn-glycero-3-phosphoethanolamine. Phosphatidylethanolamine + H2O <=> 2-Acyl-sn-glycero-3-phosphoethanolamine + Fatty acid (R02054, EC 3.1.1.32). Catalysed by phospholipase A1/A2: pldA.
2-Acyl-sn-glycero-3-phosphoethanolamine => Phosphatidylethanolamine. Acyl-[acyl-carrier protein] + 2-Acyl-sn-glycero-3-phosphoethanolamine <=> Acyl-carrier protein + Phosphatidylethanolamine (R04864, EC 2.3.1.40). Catalysed by acyl-[acyl-carrier-protein]-phospholipid O-acyltransferase / long-chain-fatty-acid--[acyl-carrier-protein] ligase: aas (G2583_3491).
CDP-diacylglycerol => Phosphatidate. CDP-diacylglycerol + H2O <=> CMP + Phosphatidate (R01797, EC 3.6.1.26). Catalysed by CDP-diacylglycerol pyrophosphatase: cdh (G2583_4723).
CDP-diacylglycerol => Phosphatidylglycerophosphate. CDP-diacylglycerol + sn-Glycerol 3-phosphate <=> CMP + Phosphatidylglycerophosphate (R01801, EC 2.7.8.5). Catalysed by CDP-diacylglycerol---glycerol-3-phosphate 3-phosphatidyltransferase: pgsA (G2583_2363).
Phosphatidylglycerophosphate => Phosphatidylglycerol. Phosphatidylglycerophosphate + H2O <=> Phosphatidylglycerol + Orthophosphate (R02029, EC 3.1.3.27). Catalysed by phosphatidylglycerophosphatase A: pgpA (G2583_0529); phosphatidylglycerophosphatase B: pgpB (G2583_1619); phosphatidylglycerophosphatase C: yfhB (G2583_3091).
Phosphatidylglycerol => Cardiolipin. 2 Phosphatidylglycerol <=> Cardiolipin + Glycerol (R07390, EC 2.7.8.-). Catalysed by cardiolipin synthase A/B: ybhO (G2583_1017), cls (G2583_1521).
Phosphatidylglycerol => Cardiolipin. Phosphatidylglycerol + Phosphatidylethanolamine <=> Cardiolipin + Ethanolamine (R11062, EC 2.7.8.-). Catalysed by cardiolipin synthase C: ymdC (G2583_1305).

Other genes on the map
pldB (G2583_4625): Lysophospholipase L2 [K01048; EC 3.1.1.5]

Compounds on the reference map, across all species
Acyl-CoA; L-Serine; Acetaldehyde; sn-Glycerol 3-phosphate; Glycerone phosphate; Choline; Phosphatidylcholine; Ethanolamine; CDP-diacylglycerol; CDP-choline; Phosphatidylglycerol; Ethanolamine phosphate; Phosphatidylethanolamine; Phosphatidate; CDP-glycerol; CDP-ethanolamine; Choline phosphate; sn-Glycerol 1-phosphate; 1,2-Diacyl-sn-glycerol; sn-Glycero-3-phosphocholine; 1-Acyl-sn-glycerol 3-phosphate; 1-Phosphatidyl-D-myo-inositol; N-Methylethanolamine phosphate; sn-Glycero-3-phosphoethanolamine; Phosphatidyl-N-methylethanolamine; Acetylcholine; Phosphatidylserine; Acylglycerone phosphate; 1-Acylglycerophosphoinositol; L-Serine-phosphoethanolamine; Phosphatidylglycerophosphate; 2-Acyl-sn-glycerol 3-phosphate; 1-Acyl-sn-glycero-3-phosphocholine; 2-Acyl-sn-glycero-3-phosphocholine; Phosphatidyl-N-dimethylethanolamine; 1-Acyl-sn-glycero-3-phosphoethanolamine; 3-(O-Geranylgeranyl)-sn-glycerol 1-phosphate; 2,3-Bis-(O-geranylgeranyl)-sn-glycerol 1-phosphate; 2-Acyl-sn-glycero-3-phosphoethanolamine; 2-Acyl-sn-glycero-3-phosphoserine; Aminoacyl-phosphatidylglycerol; Cardiolipin; Triethanolamine; Diethanolamine; Phosphodimethylethanolamine; CDP-2,3-bis-(O-geranylgeranyl)-sn-glycerol; 1-Acyl-sn-glycero-3-phosphoserine; 1-Acyl-sn-glycero-3-phosphoglycerol; Monolysocardiolipin; Diacylglycerylhomoserine; Diacylglyceryl-N,N,N-trimethylhomoserine; 2,3-Bis-(O-geranylgeranyl)-sn-glycero-1-phospho-L-serine; 2,3-Bis-(O-phytanyl)-sn-glycerol 1-phosphate; Heptaprenylglyceryl phosphate; Heptaprenylglycerol; Diacetylheptaprenylglycerol

Modules complete in this genome
Phosphatidylethanolamine (PE) biosynthesis, PA => PS => PE (M00093)

Related pathways
Glycolysis / Gluconeogenesis; Glycine, serine and threonine metabolism; Glycerolipid metabolism; Inositol phosphate metabolism; Ether lipid metabolism; Pyruvate metabolism
